Campylobacter jejuni subsp. jejuni 84-25 SEED model (ModelSEED/ProjectNotebooks): Pentose phosphate pathway
Organism: Campylobacter jejuni subsp. jejuni
4 reactions and 3 genes.

1. Sedoheptulose-7-phosphate:D-glyceraldehyde-3-phosphate (rxn01333), EC 2.2.1.2
   Glyceraldehyde3-phosphate + Sedoheptulose7-phosphate <=> D-fructose-6-phosphate + D-Erythrose4-phosphate  (cytosol)
   Genes: peg.280

2. D-Fructose 6-phosphate:D-glyceraldehyde-3-phosphate glycolaldehyde (rxn00785), EC 2.2.1.1
   D-fructose-6-phosphate + Glyceraldehyde3-phosphate <=> D-Xylulose5-phosphate + D-Erythrose4-phosphate  (cytosol)
   Genes: peg.681

3. D-Ribulose-5-phosphate 3-epimerase (rxn01116), EC 5.1.3.1
   D-Ribulose5-phosphate <=> D-Xylulose5-phosphate  (cytosol)
   Genes: peg.1728

4. Sedoheptulose-7-phosphate:D-glyceraldehyde-3-phosphate (rxn01200), EC 2.2.1.1
   Glyceraldehyde3-phosphate + Sedoheptulose7-phosphate <=> ribose-5-phosphate + D-Xylulose5-phosphate  (cytosol)
   Genes: peg.681